A KEGG organism pathway
Organism: Rhodococcus sp. WMMA185 (Prokaryotes > Bacteria > Actinomycetota > Rhodococcus)
Genes are placed on KEGG's reference pathway by orthology. The organism may not use every step.

[Reactions]
* 2-Hydroxy-2,4-pentadienoate => 4-Hydroxy-2-oxopentanoate. 2-Hydroxy-2,4-pentadienoate + H2O <=> 4-Hydroxy-2-oxopentanoate (R02601, EC 4.2.1.80). Catalysed by 2-keto-4-pentenoate hydratase: BFN03_15235.
* 4-Hydroxy-2-oxopentanoate => Pyruvate + Acetaldehyde. Acetaldehyde + Pyruvate <=> 4-Hydroxy-2-oxopentanoate (R00750, EC 4.1.3.39). Catalysed by 4-hydroxy 2-oxovalerate aldolase: BFN03_15225.
* Acetaldehyde => Acetyl-CoA. Acetaldehyde + CoA + NAD+ <=> Acetyl-CoA + NADH + H+ (R00228, EC 1.2.1.10). Catalysed by acetaldehyde dehydrogenase: BFN03_15230.
* trans-Cinnamate => cis-3-(3-Carboxyethenyl)-3,5-cyclohexadiene-1,2-diol. trans-Cinnamate + Oxygen + NADH + H+ <=> cis-3-(3-Carboxyethenyl)-3,5-cyclohexadiene-1,2-diol + NAD+ (R06783, EC 1.14.12.19). Catalysed by 3-phenylpropionate/trans-cinnamate dioxygenase ferredoxin reductase component: BFN03_10760, BFN03_15850; 3-phenylpropionate/trans-cinnamate dioxygenase ferredoxin component: BFN03_15840.
* 3,4-Dihydroxybenzoate => 3-Carboxy-cis,cis-muconate. 3,4-Dihydroxybenzoate + Oxygen <=> 3-Carboxy-cis,cis-muconate (R01631, EC 1.13.11.3). Catalysed by protocatechuate 3,4-dioxygenase, alpha subunit: BFN03_10680; protocatechuate 3,4-dioxygenase, beta subunit: BFN03_10675.
* 3-Carboxy-cis,cis-muconate => 2-Carboxy-2,5-dihydro-5-oxofuran-2-acetate. 2-Carboxy-2,5-dihydro-5-oxofuran-2-acetate <=> 3-Carboxy-cis,cis-muconate (R03307, EC 5.5.1.2). Catalysed by 3-carboxy-cis,cis-muconate cycloisomerase: BFN03_10685.
* 2-Carboxy-2,5-dihydro-5-oxofuran-2-acetate => 2-Oxo-2,3-dihydrofuran-5-acetate. 2-Carboxy-2,5-dihydro-5-oxofuran-2-acetate <=> 2-Oxo-2,3-dihydrofuran-5-acetate + CO2 (R03470, EC 4.1.1.44). Catalysed by 4-carboxymuconolactone decarboxylase: BFN03_12115.
* 4-Hydroxybenzoate => 3,4-Dihydroxybenzoate. 4-Hydroxybenzoate + Oxygen + NADPH + H+ <=> 3,4-Dihydroxybenzoate + NADP+ + H2O (R01298, EC 1.14.13.2). Catalysed by p-hydroxybenzoate 3-monooxygenase: BFN03_19575.
* epsilon-Caprolactone => 6-Hydroxyhexanoic acid. epsilon-Caprolactone + H2O <=> 6-Hydroxyhexanoic acid (R03751, EC 3.1.1.83). Catalysed by epsilon-lactone hydrolase: BFN03_02880.
* 3,4-Dihydroxy-9,10-secoandrosta-1,3,5(10)-triene-9,17-dione => 3-Hydroxy-5,9,17-trioxo-4,5:9,10-disecoandrosta-1(10),2-dien-4-oate. 3,4-Dihydroxy-9,10-secoandrosta-1,3,5(10)-triene-9,17-dione + Oxygen <=> 3-Hydroxy-5,9,17-trioxo-4,5:9,10-disecoandrosta-1(10),2-dien-4-oate (R04597, EC 1.13.11.25). Catalysed by 3,4-dihydroxy-9,10-secoandrosta-1,3,5(10)-triene-9,17-dione 4,5-dioxygenase: BFN03_15190.
* 3-Hydroxy-5,9,17-trioxo-4,5:9,10-disecoandrosta-1(10),2-dien-4-oate => 3-[(3aS,4S,7aS)-7a-Methyl-1,5-dioxo-octahydro-1H-inden-4-yl]propanoate. 3-Hydroxy-5,9,17-trioxo-4,5:9,10-disecoandrosta-1(10),2-dien-4-oate + H2O <=> 3-[(3aS,4S,7aS)-7a-Methyl-1,5-dioxo-octahydro-1H-inden-4-yl]propanoate + (2Z,4Z)-2-Hydroxyhexa-2,4-dienoate (R09883, EC 3.7.1.17). Catalysed by 4,5:9,10-diseco-3-hydroxy-5,9,17-trioxoandrosta-1(10),2-diene-4-oate hydrolase: BFN03_15195.
* (4R,7R)-4-Isopropenyl-7-methyl-2-oxo-oxepanone => (3R)-6-Hydroxy-3-isopropenyl-heptanoate. (4R,7R)-4-Isopropenyl-7-methyl-2-oxo-oxepanone + H2O <=> (3R)-6-Hydroxy-3-isopropenyl-heptanoate (R06390, EC 3.1.1.83). Catalysed by epsilon-lactone hydrolase: BFN03_02880.
* Phenylpropanoate => cis-3-(Carboxy-ethyl)-3,5-cyclo-hexadiene-1,2-diol. Phenylpropanoate + Oxygen + NADH + H+ <=> cis-3-(Carboxy-ethyl)-3,5-cyclo-hexadiene-1,2-diol + NAD+ (R06782, EC 1.14.12.19). Catalysed by 3-phenylpropionate/trans-cinnamate dioxygenase ferredoxin reductase component: BFN03_10760, BFN03_15850; 3-phenylpropionate/trans-cinnamate dioxygenase ferredoxin component: BFN03_15840.
* 1-Hydroxymethylnaphthalene => 1-Naphthaldehyde. 1-Hydroxymethylnaphthalene + NAD+ <=> 1-Naphthaldehyde + NADH + H+ (R06917, EC 1.1.1.1). Catalysed by S-(hydroxymethyl)glutathione dehydrogenase / alcohol dehydrogenase: BFN03_10215; alcohol dehydrogenase, propanol-preferring: BFN03_13080.
* (2-Naphthyl)methanol => 2-Naphthaldehyde. (2-Naphthyl)methanol + NAD+ <=> 2-Naphthaldehyde + NADH + H+ (R06927, EC 1.1.1.1). Catalysed by S-(hydroxymethyl)glutathione dehydrogenase / alcohol dehydrogenase: BFN03_10215; alcohol dehydrogenase, propanol-preferring: BFN03_13080.

This pathway is Degradation of aromatic compounds - Rhodococcus sp. WMMA185.
KEGG pathway rhw01220
Class: Pathway map
